Organism: Saccharomyces cerevisiae S288C
Source: YMDB

## Proteins
Probable 1-acyl-sn-glycerol-3-phosphate acyltransferase (SLC1, YDL052C, P33333); Glycerol-3-phosphate O-acyltransferase 1 (GPT1, YBL011W, P32784); Glycerol-3-phosphate O-acyltransferase 2 (GPT2, YKR067W, P36148); Lysophospholipid acyltransferase (ALE1, YOR175C, Q08548); CDP-diacylglycerol--glycerol-3-phosphate 3-phosphatidyltransferase (PGS1, YCL004W, P25578); Phosphatidate cytidylyltransferase (CDS1, YBR029C, P38221); Cardiolipin synthase (CRD1, YDL142C, Q07560); Lipase 5 (TGL5, YOR081C, Q12043); Lipase 4 (TGL4, YKR089C, P36165); Phosphatidylglycerophosphatase GEP4, mitochondrial (GEP4, YHR100C, P38812); Taz1p (N1NWI7); Cld1p (N1P9W4); Mitochondrial distribution and morphology protein 35 (MDM35, YKL053C-A, O60200); Mitochondrial distribution and morphology protein 10 (MDM10, YAL010C, P18409); Maintenance of mitochondrial morphology protein 1 (MMM1, YLL006W, P41800); Mitochondrial distribution and morphology protein 34 (MDM34, YGL219C, P53083); Phosphatidate cytidylyltransferase, mitochondrial (TAM41, YGR046W, P53230); Protein UPS1, mitochondrial (UPS1, YLR193C, Q05776); Lysophosphatidic acid:oleoyl-CoA acyltransferase 1 (LOA1, YPR139C, Q06508); Mitochondrial distribution and morphology protein 12 (MDM12, YOL009C, Q92328)

## Metabolites
Coenzyme A; Glycerol 3-phosphate; Pyrophosphate; LPA(16:0/0:0); Cytidine triphosphate; Palmityl-CoA; Dihydroxyacetone phosphate; Cytidine monophosphate; NADPH; NADP; hexadec-2-enoyl-CoA; palmitoyl-CoA; hydron; water; phosphate; PA(12:0/16:0); PA(16:0/16:1(9Z)); CL(12:0/16:0/18:0/20:1(11Z)); 1-MLCL(0:0/12:0/16:0/18:0); 2-MLCL(12:0/16:0/18:0/0:0); CDP-DG(12:0/16:0); CDP-DG(18:0/20:1(11Z)); PGP(16:0/16:0); PG(16:0/16:0); Glycerone phosphate

## Reactions of these enzymes among the pathway's metabolites
1. PA(12:0/16:0) + Hydrogen Ion + Cytidine triphosphate => Pyrophosphate + CDP-DG(12:0/16:0); enzyme: Phosphatidate cytidylyltransferase (CDS1), Phosphatidate cytidylyltransferase, mitochondrial (TAM41)
2. CDP-DG(12:0/16:0) + Glycerol 3-phosphate => PGP(16:0/16:0) + Hydrogen Ion + Cytidine monophosphate; enzyme: CDP-diacylglycerol--glycerol-3-phosphate 3-phosphatidyltransferase (PGS1)
3. PGP(16:0/16:0) + water => phosphate + PG(16:0/16:0); enzyme: Phosphatidylglycerophosphatase GEP4, mitochondrial (GEP4)
4. PG(16:0/16:0) + CDP-DG(18:0/20:1(11Z)) => Cytidine monophosphate + Hydrogen Ion + CL(12:0/16:0/18:0/20:1(11Z)); enzyme: Cardiolipin synthase (CRD1)
5. CL(12:0/16:0/18:0/20:1(11Z)) => 1-MLCL(0:0/12:0/16:0/18:0); enzyme: Cld1p (N1P9W4)
6. 2-MLCL(12:0/16:0/18:0/0:0) => CL(12:0/16:0/18:0/20:1(11Z)); enzyme: Taz1p (N1NWI7)

Pathway: Cardiolipin Biosynthesis CL(12:0/16:0/18:0/20:1(11Z)) (PW007217)